Pathway: Biosynthesis of cofactors - Vulgatibacter incomptus
KEGG pathway vin01240
Organism: Vulgatibacter incomptus (Prokaryotes > Bacteria > Myxococcota > Vulgatibacter)
Derived from the reference map by orthology, which does not show that the pathway is active here.
Class: Pathway map

[Pimeloyl-ACP biosynthesis, BioC-BioH pathway, malonyl-ACP => pimeloyl-ACP (module M00572, complete in this genome)]
Step 1: Malonyl-[acyl-carrier protein] => Malonyl-[acp] methyl ester. S-Adenosyl-L-methionine + Malonyl-[acyl-carrier protein] <=> S-Adenosyl-L-homocysteine + Malonyl-[acp] methyl ester (R09543, EC 2.1.1.197). Catalysed by malonyl-CoA O-methyltransferase: AKJ08_2397.
Step 2: Malonyl-[acp] methyl ester => 3-Ketoglutaryl-[acp] methyl ester. Malonyl-[acp] methyl ester + Malonyl-[acyl-carrier protein] <=> 3-Ketoglutaryl-[acp] methyl ester + CO2 + Acyl-carrier protein (R10115, EC 2.3.1.179). Catalysed by 3-oxoacyl-[acyl-carrier-protein] synthase II: AKJ08_1629, AKJ08_2769.
Step 3: 3-Ketoglutaryl-[acp] methyl ester => 3-Hydroxyglutaryl-[acp] methyl ester. 3-Ketoglutaryl-[acp] methyl ester + NADPH + H+ <=> 3-Hydroxyglutaryl-[acp] methyl ester + NADP+ (R10116, EC 1.1.1.100). Catalysed by 3-oxoacyl-[acyl-carrier protein] reductase: AKJ08_1631, AKJ08_2442, AKJ08_2585.
Step 4: 3-Hydroxyglutaryl-[acp] methyl ester => Enoylglutaryl-[acp] methyl ester. 3-Hydroxyglutaryl-[acp] methyl ester <=> Enoylglutaryl-[acp] methyl ester + H2O (R10117, EC 4.2.1.59). Catalysed by 3-hydroxyacyl-[acyl-carrier-protein] dehydratase: AKJ08_1903.
Step 5: Enoylglutaryl-[acp] methyl ester => Glutaryl-[acp] methyl ester. Enoylglutaryl-[acp] methyl ester + NADPH + H+ <=> Glutaryl-[acp] methyl ester + NADP+ (R10118, EC 1.3.1.10). Catalysed by enoyl-[acyl-carrier protein] reductase I: AKJ08_3147.
Step 6: Glutaryl-[acp] methyl ester => 3-Ketopimeloyl-[acp] methyl ester. Glutaryl-[acp] methyl ester + Malonyl-[acyl-carrier protein] <=> 3-Ketopimeloyl-[acp] methyl ester + CO2 + Acyl-carrier protein (R10119, EC 2.3.1.179). Catalysed by 3-oxoacyl-[acyl-carrier-protein] synthase II: AKJ08_1629, AKJ08_2769.
Step 7: 3-Ketopimeloyl-[acp] methyl ester => 3-Hydroxypimeloyl-[acp] methyl ester. 3-Ketopimeloyl-[acp] methyl ester + NADPH + H+ <=> 3-Hydroxypimeloyl-[acp] methyl ester + NADP+ (R10120, EC 1.1.1.100). Catalysed by 3-oxoacyl-[acyl-carrier protein] reductase: AKJ08_1631, AKJ08_2442, AKJ08_2585.
Step 8: 3-Hydroxypimeloyl-[acp] methyl ester => Enoylpimeloyl-[acp] methyl ester. 3-Hydroxypimeloyl-[acp] methyl ester <=> Enoylpimeloyl-[acp] methyl ester + H2O (R10121, EC 4.2.1.59). Catalysed by 3-hydroxyacyl-[acyl-carrier-protein] dehydratase: AKJ08_1903.
Step 9: Enoylpimeloyl-[acp] methyl ester => Pimeloyl-[acyl-carrier protein] methyl ester. Enoylpimeloyl-[acp] methyl ester + NADPH + H+ <=> Pimeloyl-[acyl-carrier protein] methyl ester + NADP+ (R10122, EC 1.3.1.10). Catalysed by enoyl-[acyl-carrier protein] reductase I: AKJ08_3147.
Step 10: Pimeloyl-[acyl-carrier protein] methyl ester => Pimeloyl-[acyl-carrier protein]. Pimeloyl-[acyl-carrier protein] methyl ester + H2O <=> Pimeloyl-[acyl-carrier protein] + Methanol (R09725, EC 3.1.1.85). Catalysed by pimeloyl-[acyl-carrier protein] methyl ester esterase: AKJ08_2398.

[NAD biosynthesis, aspartate => quinolinate => NAD (module M00115, complete in this genome)]
Step 1: L-Aspartate => Iminoaspartate. L-Aspartate + Oxygen <=> Iminoaspartate + Hydrogen peroxide (R00481, EC 1.4.3.16). Catalysed by L-aspartate oxidase: AKJ08_1272.
Step 2: Iminoaspartate => Quinolinate. Quinolinate + 2 H2O + Orthophosphate <=> Iminoaspartate + Glycerone phosphate (R04292, EC 2.5.1.72). Catalysed by quinolinate synthase: AKJ08_1741.
Step 3: Quinolinate => Nicotinate D-ribonucleotide. Nicotinate D-ribonucleotide + Diphosphate + CO2 <=> Quinolinate + 5-Phospho-alpha-D-ribose 1-diphosphate (R03348, EC 2.4.2.19). Catalysed by nicotinate-nucleotide pyrophosphorylase (carboxylating): AKJ08_2064.
Step 4: Nicotinate D-ribonucleotide => Deamino-NAD+. ATP + Nicotinate D-ribonucleotide <=> Diphosphate + Deamino-NAD+ (R03005, EC 2.7.7.18). Catalysed by nicotinate-nucleotide adenylyltransferase: AKJ08_0866.
Step 5: Deamino-NAD+ => NAD+. ATP + Deamino-NAD+ + Ammonia <=> AMP + Diphosphate + NAD+ (R00189, EC 6.3.1.5). Catalysed by NAD+ synthase: AKJ08_0244. Alternatively: ATP + Deamino-NAD+ + L-Glutamine + H2O <=> AMP + Diphosphate + NAD+ + L-Glutamate (R00257, EC 6.3.5.1). Catalysed by NAD+ synthase (glutamine-hydrolysing): AKJ08_1613.

[Pyrimidine ribonucleotide biosynthesis, UMP => UDP/UTP,CDP/CTP (module M00052, complete in this genome)]
Step 1: UMP <=> UDP. ATP + UMP <=> ADP + UDP (R00158, EC 2.7.4.22). Catalysed by uridylate kinase: AKJ08_0665.
Step 2: UDP <=> UTP. ATP + UDP <=> ADP + UTP (R00156, EC 2.7.4.6). Catalysed by nucleoside-diphosphate kinase: AKJ08_1397.
Step 3: UTP => CTP. ATP + UTP + Ammonia <=> ADP + Orthophosphate + CTP (R00571, EC 6.3.4.2). Catalysed by CTP synthase: AKJ08_2918. Alternatively: ATP + UTP + L-Glutamine + H2O <=> ADP + Orthophosphate + CTP + L-Glutamate (R00573, EC 6.3.4.2). Catalysed by CTP synthase: AKJ08_2918.
Step 4: CTP <=> CDP. ATP + CDP <=> ADP + CTP (R00570, EC 2.7.4.6). Catalysed by nucleoside-diphosphate kinase: AKJ08_1397.

[Pantothenate biosynthesis, valine/L-aspartate => pantothenate (module M00119, complete in this genome)]
Step 1: L-Valine <=> 3-Methyl-2-oxobutanoic acid. L-Valine + 2-Oxoglutarate <=> 3-Methyl-2-oxobutanoic acid + L-Glutamate (R01214, EC 2.6.1.42). Catalysed by branched-chain amino acid aminotransferase: AKJ08_2017.
Step 2: 3-Methyl-2-oxobutanoic acid => 2-Dehydropantoate. 5,10-Methylenetetrahydrofolate + 3-Methyl-2-oxobutanoic acid + H2O <=> Tetrahydrofolate + 2-Dehydropantoate (R01226, EC 2.1.2.11). Catalysed by 3-methyl-2-oxobutanoate hydroxymethyltransferase: AKJ08_2202.
Step 3: 2-Dehydropantoate => (R)-Pantoate. (R)-Pantoate + NADP+ <=> 2-Dehydropantoate + NADPH + H+ (R02472, EC 1.1.1.169). Catalysed by 2-dehydropantoate 2-reductase: AKJ08_3179.
Step 4: New starting compound: L-Aspartate => beta-Alanine. L-Aspartate <=> beta-Alanine + CO2 (R00489, EC 4.1.1.11). Catalysed by aspartate 1-decarboxylase: AKJ08_0116.
Step 5: (R)-Pantoate + beta-Alanine => Pantothenate. ATP + (R)-Pantoate + beta-Alanine <=> AMP + Diphosphate + Pantothenate (R02473, EC 6.3.2.1). Catalysed by pantoate--beta-alanine ligase: AKJ08_2203.

[Coenzyme A biosynthesis, pantothenate => CoA (module M00120, complete in this genome)]
Step 1: Pantothenate => D-4'-Phosphopantothenate. ATP + Pantothenate <=> ADP + D-4'-Phosphopantothenate (R03018, EC 2.7.1.33). Catalysed by type III pantothenate kinase: AKJ08_2061.
Step 2: D-4'-Phosphopantothenate => (R)-4'-Phosphopantothenoyl-L-cysteine. CTP + D-4'-Phosphopantothenate + L-Cysteine <=> CMP + Diphosphate + (R)-4'-Phosphopantothenoyl-L-cysteine (R04231, EC 6.3.2.5). Catalysed by phosphopantothenoylcysteine decarboxylase / phosphopantothenate---cysteine ligase: AKJ08_2049.
Step 3: (R)-4'-Phosphopantothenoyl-L-cysteine => Pantetheine 4'-phosphate. (R)-4'-Phosphopantothenoyl-L-cysteine <=> Pantetheine 4'-phosphate + CO2 (R03269, EC 4.1.1.36). Catalysed by phosphopantothenoylcysteine decarboxylase / phosphopantothenate---cysteine ligase: AKJ08_2049.
Step 4: Pantetheine 4'-phosphate => Dephospho-CoA. ATP + Pantetheine 4'-phosphate <=> Diphosphate + Dephospho-CoA (R03035, EC 2.7.7.3). Catalysed by pantetheine-phosphate adenylyltransferase: AKJ08_0875.
Step 5: Dephospho-CoA => CoA. ATP + Dephospho-CoA <=> ADP + CoA (R00130, EC 2.7.1.24). Catalysed by dephospho-CoA kinase: AKJ08_0172.

[Biotin biosynthesis, pimeloyl-ACP/CoA => biotin (module M00123, complete in this genome)]
Step 1: Pimeloyl-[acyl-carrier protein] => 8-Amino-7-oxononanoate. Pimeloyl-[acyl-carrier protein] + L-Alanine <=> 8-Amino-7-oxononanoate + Acyl-carrier protein + CO2 (R10124, EC 2.3.1.47). Catalysed by 8-amino-7-oxononanoate synthase: AKJ08_2399.
Step 2: New starting compound: Pimeloyl-CoA => 8-Amino-7-oxononanoate. Pimeloyl-CoA + L-Alanine <=> 8-Amino-7-oxononanoate + CoA + CO2 (R03210, EC 2.3.1.47). Catalysed by 8-amino-7-oxononanoate synthase: AKJ08_2399.
Step 3: 8-Amino-7-oxononanoate => 7,8-Diaminononanoate. S-Adenosyl-L-methionine + 8-Amino-7-oxononanoate <=> S-Adenosyl-4-methylthio-2-oxobutanoate + 7,8-Diaminononanoate (R03231, EC 2.6.1.62). Catalysed by adenosylmethionine---8-amino-7-oxononanoate aminotransferase: AKJ08_3268.
Step 4: 7,8-Diaminononanoate => Dethiobiotin. ATP + 7,8-Diaminononanoate + CO2 <=> ADP + Orthophosphate + Dethiobiotin (R03182, EC 6.3.3.3). Catalysed by dethiobiotin synthetase: AKJ08_2672.
Step 5: Dethiobiotin => Biotin. Dethiobiotin + Sulfur donor + 2 S-Adenosyl-L-methionine + 2 e- + 2 H+ <=> Biotin + 2 L-Methionine + 2 5'-Deoxyadenosine (R01078, EC 2.8.1.6). Catalysed by biotin synthase: AKJ08_2673.

[Adenine ribonucleotide biosynthesis, IMP => ADP,ATP (module M00049, complete in this genome)]
Step 1: IMP => N6-(1,2-Dicarboxyethyl)-AMP. GTP + IMP + L-Aspartate <=> GDP + Orthophosphate + N6-(1,2-Dicarboxyethyl)-AMP (R01135, EC 6.3.4.4). Catalysed by adenylosuccinate synthase: AKJ08_0270.
Step 2: N6-(1,2-Dicarboxyethyl)-AMP => AMP. N6-(1,2-Dicarboxyethyl)-AMP <=> Fumarate + AMP (R01083, EC 4.3.2.2). Catalysed by adenylosuccinate lyase: AKJ08_0424.
Step 3: AMP => ADP. ATP + AMP <=> 2 ADP (R00127, EC 2.7.4.3). Catalysed by adenylate kinase: AKJ08_1955.
Step 4: ADP => ATP. ATP + NDP <=> ADP + Nucleoside triphosphate (R00331, EC 2.7.4.6). Catalysed by nucleoside-diphosphate kinase: AKJ08_1397.

[C1-unit interconversion, prokaryotes (module M00140, complete in this genome)]
Step 1: Tetrahydrofolate => 5,10-Methylenetetrahydrofolate. 5,10-Methylenetetrahydrofolate + Glycine + H2O <=> Tetrahydrofolate + L-Serine (R00945, EC 2.1.2.1). Catalysed by glycine hydroxymethyltransferase: AKJ08_1627.
Step 2: 5,10-Methylenetetrahydrofolate <=> 5,10-Methenyltetrahydrofolate. 5,10-Methylenetetrahydrofolate + NADP+ <=> 5,10-Methenyltetrahydrofolate + NADPH (R01220, EC 1.5.1.5). Catalysed by methylenetetrahydrofolate dehydrogenase (NADP+) / methenyltetrahydrofolate cyclohydrolase: AKJ08_0198.
Step 3: 5,10-Methenyltetrahydrofolate <=> 10-Formyltetrahydrofolate. 5,10-Methenyltetrahydrofolate + H2O <=> 10-Formyltetrahydrofolate + H+ (R01655, EC 3.5.4.9). Catalysed by methylenetetrahydrofolate dehydrogenase (NADP+) / methenyltetrahydrofolate cyclohydrolase: AKJ08_0198.
Step 4: 10-Formyltetrahydrofolate => Tetrahydrofolate. Tetrahydrofolate + Formate + ATP <=> ADP + Orthophosphate + 10-Formyltetrahydrofolate (R00943, EC 6.3.4.3). Catalysed by formate--tetrahydrofolate ligase: AKJ08_3273.

[Lipoic acid biosynthesis, plants and bacteria, octanoyl-ACP => dihydrolipoyl-E2/H (module M00881, complete in this genome)]
Step 1: Octanoyl-[acp] => [Lipoyl-carrier protein E2]-N6-octanoyl-L-lysine. Octanoyl-[acp] + Lipoyl-carrier protein E2 <=> [Lipoyl-carrier protein E2]-N6-octanoyl-L-lysine + Acyl-carrier protein (R12427, EC 2.3.1.181). Catalysed by lipoyl(octanoyl) transferase: AKJ08_2119.
Step 2: [Lipoyl-carrier protein E2]-N6-octanoyl-L-lysine => Enzyme N6-(dihydrolipoyl)lysine. [Lipoyl-carrier protein E2]-N6-octanoyl-L-lysine + [Fe-S] cluster scaffold protein carrying a [4Fe-4S]2+ cluster + 2 S-Adenosyl-L-methionine + 2 Reduced [2Fe-2S] ferredoxin + 8 H+ <=> Enzyme N6-(dihydrolipoyl)lysine + [Fe-S] cluster scaffold protein + 2 Hydrogen sulfide + 4 Fe2+ + 2 L-Methionine + 2 5'-Deoxyadenosine + 2 Oxidized [2Fe-2S] ferredoxin (R12423, EC 2.8.1.8). Catalysed by lipoyl synthase: AKJ08_2123.
Step 3: From the substrate of step 1: Octanoyl-[acp] => [Glycine cleavage system H]-N6-octanoyl-L-lysine. Octanoyl-[acp] + Glycine cleavage system H <=> [Glycine cleavage system H]-N6-octanoyl-L-lysine + Acyl-carrier protein (R12428, EC 2.3.1.181). Catalysed by lipoyl(octanoyl) transferase: AKJ08_2119.
Step 4: [Glycine cleavage system H]-N6-octanoyl-L-lysine => Dihydrolipoylprotein. [Glycine cleavage system H]-N6-octanoyl-L-lysine + [Fe-S] cluster scaffold protein carrying a [4Fe-4S]2+ cluster + 2 S-Adenosyl-L-methionine + 2 Reduced [2Fe-2S] ferredoxin + 8 H+ <=> Dihydrolipoylprotein + [Fe-S] cluster scaffold protein + 2 Hydrogen sulfide + 4 Fe2+ + 2 L-Methionine + 2 5'-Deoxyadenosine + 2 Oxidized [2Fe-2S] ferredoxin (R12424, EC 2.8.1.8). Catalysed by lipoyl synthase: AKJ08_2123.

[Glutathione biosynthesis, glutamate => glutathione (module M00118, complete in this genome)]
Step 1: L-Glutamate => gamma-L-Glutamyl-L-cysteine. ATP + L-Glutamate + L-Cysteine <=> ADP + Orthophosphate + gamma-L-Glutamyl-L-cysteine (R00894, EC 6.3.2.2). Catalysed by glutamate---cysteine ligase: AKJ08_0589.
Step 2: gamma-L-Glutamyl-L-cysteine => Glutathione. ATP + gamma-L-Glutamyl-L-cysteine + Glycine <=> ADP + Orthophosphate + Glutathione (R00497, EC 6.3.2.3). Catalysed by glutathione synthase: AKJ08_0587.

[Heme biosynthesis, plants and bacteria, glutamate => heme (module M00121, partly present)]
Step 1: L-Glutamate => L-Glutamyl-tRNA(Glu). tRNA(Glu) + L-Glutamate + ATP <=> L-Glutamyl-tRNA(Glu) + Diphosphate + AMP (R05578, EC 6.1.1.17). Catalysed by glutamyl-tRNA synthetase: AKJ08_1509, AKJ08_3161.
Step 2: L-Glutamyl-tRNA(Glu) => (S)-4-Amino-5-oxopentanoate. L-Glutamyl-tRNA(Glu) + NADPH + H+ <=> (S)-4-Amino-5-oxopentanoate + tRNA(Glu) + NADP+ (R04109, EC 1.2.1.70). Catalysed by glutamyl-tRNA reductase: AKJ08_1586.
Step 3: (S)-4-Amino-5-oxopentanoate => 5-Aminolevulinate. 5-Aminolevulinate <=> (S)-4-Amino-5-oxopentanoate (R02272, EC 5.4.3.8). Catalysed by glutamate-1-semialdehyde 2,1-aminomutase: AKJ08_3571.
Step 4: 5-Aminolevulinate => Porphobilinogen. 2 5-Aminolevulinate <=> Porphobilinogen + 2 H2O (R00036, EC 4.2.1.24). Catalysed by porphobilinogen synthase: AKJ08_1490.
Step 5: Porphobilinogen => Hydroxymethylbilane. 4 Porphobilinogen + H2O <=> Hydroxymethylbilane + 4 Ammonia (R00084, EC 2.5.1.61). Catalysed by hydroxymethylbilane synthase: AKJ08_1585.
Step 6: Hydroxymethylbilane => Uroporphyrinogen III. Reaction R03165. No gene is listed for this step.
Step 7: Uroporphyrinogen III => Coproporphyrinogen III. Uroporphyrinogen III <=> Coproporphyrinogen III + 4 CO2 (R03197, EC 4.1.1.37). Catalysed by uroporphyrinogen decarboxylase: AKJ08_0652.
Step 8: Coproporphyrinogen III => Protoporphyrinogen IX. Coproporphyrinogen III + Oxygen <=> Protoporphyrinogen IX + 2 CO2 + 2 H2O (R03220, EC 1.3.3.3). Catalysed by coproporphyrinogen III oxidase: AKJ08_0651. Alternatively: Coproporphyrinogen III + 2 S-Adenosyl-L-methionine <=> Protoporphyrinogen IX + 2 CO2 + 2 L-Methionine + 2 5'-Deoxyadenosine (R06895, EC 1.3.98.3). Catalysed by oxygen-independent coproporphyrinogen III oxidase: AKJ08_3376.
Step 9: Protoporphyrinogen IX => Protoporphyrin. Protoporphyrinogen IX + 3 Oxygen <=> Protoporphyrin + 3 Hydrogen peroxide (R03222, EC 1.3.3.4). Catalysed by protoporphyrinogen/coproporphyrinogen III oxidase: AKJ08_0653. Alternatively: Protoporphyrinogen IX + 3 Acceptor <=> Protoporphyrin + 3 Reduced acceptor (R12605, EC 1.3.99.-). Catalysed by protoporphyrinogen IX oxidase: AKJ08_0381.
Step 10: Protoporphyrin => Heme. Protoporphyrin + Fe2+ <=> Heme + 2 H+ (R00310, EC 4.98.1.1). Catalysed by protoporphyrin/coproporphyrin ferrochelatase: AKJ08_2766.

[Riboflavin biosynthesis, plants and bacteria, GTP => riboflavin/FMN/FAD (module M00125, partly present)]
Step 1: GTP => 2,5-Diamino-6-(5-phospho-D-ribosylamino)pyrimidin-4(3H)-one. GTP + 4 H2O <=> Formate + 2,5-Diamino-6-(5-phospho-D-ribosylamino)pyrimidin-4(3H)-one + 2 Orthophosphate (R00425, EC 3.5.4.25). Catalysed by GTP cyclohydrolase II: AKJ08_2602; 3,4-dihydroxy 2-butanone 4-phosphate synthase / GTP cyclohydrolase II: AKJ08_1622.
Step 2: 2,5-Diamino-6-(5-phospho-D-ribosylamino)pyrimidin-4(3H)-one => 5-Amino-6-(5'-phosphoribosylamino)uracil. 2,5-Diamino-6-(5-phospho-D-ribosylamino)pyrimidin-4(3H)-one + H2O <=> 5-Amino-6-(5'-phosphoribosylamino)uracil + Ammonia (R03459, EC 3.5.4.26). Catalysed by diaminohydroxyphosphoribosylaminopyrimidine deaminase / 5-amino-6-(5-phosphoribosylamino)uracil reductase: AKJ08_1625.
Step 3: 5-Amino-6-(5'-phosphoribosylamino)uracil => 5-Amino-6-(5'-phospho-D-ribitylamino)uracil. 5-Amino-6-(5'-phospho-D-ribitylamino)uracil + NADP+ <=> 5-Amino-6-(5'-phosphoribosylamino)uracil + NADPH + H+ (R03458, EC 1.1.1.193). Catalysed by diaminohydroxyphosphoribosylaminopyrimidine deaminase / 5-amino-6-(5-phosphoribosylamino)uracil reductase: AKJ08_1625.
Step 4: 5-Amino-6-(5'-phospho-D-ribitylamino)uracil => 5-Amino-6-(1-D-ribitylamino)uracil. Reaction R07280. No gene is listed for this step.
Step 5: New starting compound: D-Ribulose 5-phosphate => L-3,4-Dihydroxybutan-2-one 4-phosphate. D-Ribulose 5-phosphate <=> L-3,4-Dihydroxybutan-2-one 4-phosphate + Formate (R07281, EC 4.1.99.12). Catalysed by 3,4-dihydroxy 2-butanone 4-phosphate synthase / GTP cyclohydrolase II: AKJ08_1622.
Step 6: 5-Amino-6-(1-D-ribitylamino)uracil + L-3,4-Dihydroxybutan-2-one 4-phosphate => 6,7-Dimethyl-8-(D-ribityl)lumazine. 5-Amino-6-(1-D-ribitylamino)uracil + L-3,4-Dihydroxybutan-2-one 4-phosphate <=> 6,7-Dimethyl-8-(D-ribityl)lumazine + 2 H2O + Orthophosphate (R04457, EC 2.5.1.78). Catalysed by 6,7-dimethyl-8-ribityllumazine synthase: AKJ08_1621.
Step 7: 6,7-Dimethyl-8-(D-ribityl)lumazine => Riboflavin. 2 6,7-Dimethyl-8-(D-ribityl)lumazine <=> Riboflavin + 5-Amino-6-(1-D-ribitylamino)uracil (R00066, EC 2.5.1.9). Catalysed by riboflavin synthase: AKJ08_1623.
Step 8: Riboflavin => FMN. ATP + Riboflavin <=> ADP + FMN (R00549, EC 2.7.1.26). Catalysed by riboflavin kinase / FMN adenylyltransferase: AKJ08_0684.
Step 9: FMN => FAD. ATP + FMN <=> Diphosphate + FAD (R00161, EC 2.7.7.2). Catalysed by riboflavin kinase / FMN adenylyltransferase: AKJ08_0684.

[Heme biosynthesis, bacteria, glutamyl-tRNA => coproporphyrin III => heme (module M00926, partly present)]
Step 1: L-Glutamyl-tRNA(Glu) => (S)-4-Amino-5-oxopentanoate. Reaction R04109 (AKJ08_1586), as in step 2 of module M00121.
Step 2: (S)-4-Amino-5-oxopentanoate => 5-Aminolevulinate. Reaction R02272 (AKJ08_3571), as in step 3 of module M00121.
Step 3: 5-Aminolevulinate => Porphobilinogen. Reaction R00036 (AKJ08_1490), as in step 4 of module M00121.
Step 4: Porphobilinogen => Hydroxymethylbilane. Reaction R00084 (AKJ08_1585), as in step 5 of module M00121.
Step 5: Hydroxymethylbilane => Uroporphyrinogen III. Reaction R03165. No gene is listed for this step.
Step 6: Uroporphyrinogen III => Coproporphyrinogen III. Reaction R03197 (AKJ08_0652), as in step 7 of module M00121.
Step 7: Coproporphyrinogen III => Coproporphyrin III. Coproporphyrinogen III + 3 Oxygen <=> Coproporphyrin III + 3 Hydrogen peroxide (R04178, EC 1.3.3.15). Catalysed by protoporphyrinogen/coproporphyrinogen III oxidase: AKJ08_0653.
Step 8: Coproporphyrin III => Fe-coproporphyrin III. Fe-coproporphyrin III + 2 H+ <=> Coproporphyrin III + Fe2+ (R11329, EC 4.99.1.9). Catalysed by protoporphyrin/coproporphyrin ferrochelatase: AKJ08_2766.
Step 9: Fe-coproporphyrin III => Heme. Reaction R11522. No gene is listed for this step.

[De novo pyrimidine biosynthesis, glutamine (+ PRPP) => UMP (module M00051, partly present)]
Step 1: L-Glutamine => Carbamoyl phosphate. 2 ATP + L-Glutamine + HCO3- + H2O <=> 2 ADP + Orthophosphate + L-Glutamate + Carbamoyl phosphate (R00575, EC 6.3.5.5). Catalysed by carbamoyl-phosphate synthase large subunit: AKJ08_0879, AKJ08_1847; carbamoyl-phosphate synthase small subunit: AKJ08_1409, AKJ08_1848.
Step 2: Carbamoyl phosphate => N-Carbamoyl-L-aspartate. Carbamoyl phosphate + L-Aspartate <=> Orthophosphate + N-Carbamoyl-L-aspartate (R01397, EC 2.1.3.2). Catalysed by aspartate carbamoyltransferase catalytic subunit: AKJ08_1411.
Step 3: N-Carbamoyl-L-aspartate => (S)-Dihydroorotate. (S)-Dihydroorotate + H2O <=> N-Carbamoyl-L-aspartate (R01993, EC 3.5.2.3). Catalysed by dihydroorotase: AKJ08_1410, AKJ08_3662.
Step 4: (S)-Dihydroorotate => Orotate. (S)-Dihydroorotate + Quinone <=> Orotate + Hydroquinone (R01868, EC 1.3.5.2). Catalysed by dihydroorotate dehydrogenase: AKJ08_0320.
Step 5: Orotate + 5-Phospho-alpha-D-ribose 1-diphosphate => Orotidine 5'-phosphate. Orotidine 5'-phosphate + Diphosphate <=> Orotate + 5-Phospho-alpha-D-ribose 1-diphosphate (R01870, EC 2.4.2.10). Catalysed by orotate phosphoribosyltransferase: AKJ08_1269.
Step 6: Orotidine 5'-phosphate => UMP. Orotidine 5'-phosphate <=> UMP + CO2 (R00965, EC 4.1.1.23). Catalysed by orotidine-5'-phosphate decarboxylase: AKJ08_3342.

[NAD biosynthesis, tryptophan => quinolinate => NAD (module M00912, partly present)]
Step 1: L-Tryptophan => L-Formylkynurenine. L-Tryptophan + Oxygen <=> L-Formylkynurenine (R00678, EC 1.13.11.11). Catalysed by tryptophan 2,3-dioxygenase: AKJ08_2010, AKJ08_2550.
Step 2: L-Formylkynurenine => L-Kynurenine. Reaction R01959. No gene is listed for this step.
Step 3: L-Kynurenine => 3-Hydroxy-L-kynurenine. Reaction R01960. No gene is listed for this step.
Step 4: 3-Hydroxy-L-kynurenine => 3-Hydroxyanthranilate. 3-Hydroxy-L-kynurenine + H2O <=> 3-Hydroxyanthranilate + L-Alanine (R02668, EC 3.7.1.3). Catalysed by kynureninase: AKJ08_2009, AKJ08_2101.
Step 5: 3-Hydroxyanthranilate => 2-Amino-3-carboxymuconate semialdehyde. Reaction R02665. No gene is listed for this step.
Step 6: 2-Amino-3-carboxymuconate semialdehyde => Quinolinate. Quinolinate + H2O <=> 2-Amino-3-carboxymuconate semialdehyde (R04293). Non-enzymatic.
Step 7: Quinolinate => Nicotinate D-ribonucleotide. Reaction R03348 (AKJ08_2064), as in step 3 of module M00115.
Step 8: Nicotinate D-ribonucleotide => Deamino-NAD+. Reaction R03005 (AKJ08_0866), as in step 4 of module M00115.
Step 9: Deamino-NAD+ => NAD+. Reaction R00189 (AKJ08_0244), as in step 5 of module M00115. Alternatively: Reaction R00257 (AKJ08_1613), as in step 5 of module M00115.

[Thiamine biosynthesis, prokaryotes, AIR (+ DXP/glycine) => TMP/TPP (module M00895, partly present)]
Step 1: Sulfur-carrier protein => Adenylyl-[sulfur-carrier protein]. Reaction R07459. No gene is listed for this step.
Step 2: Adenylyl-[sulfur-carrier protein] => Thiocarboxy-[sulfur-carrier protein]. Reaction R07461. No gene is listed for this step.
Step 3: New starting compound: Glycine => Iminoglycine. Glycine + Oxygen <=> Iminoglycine + Hydrogen peroxide (R07463, EC 1.4.3.19). Catalysed by glycine oxidase: AKJ08_2127.
Step 4: 1-Deoxy-D-xylulose 5-phosphate + Iminoglycine + Thiocarboxy-[sulfur-carrier protein] => 2-[(2R,5Z)-2-Carboxy-4-methylthiazol-5(2H)-ylidene]ethyl phosphate. 1-Deoxy-D-xylulose 5-phosphate + Iminoglycine + Thiocarboxy-[sulfur-carrier protein] <=> 2-[(2R,5Z)-2-Carboxy-4-methylthiazol-5(2H)-ylidene]ethyl phosphate + Sulfur-carrier protein + 2 H2O (R10247, EC 2.8.1.10). Catalysed by thiazole synthase: AKJ08_0305.
Step 5: 2-[(2R,5Z)-2-Carboxy-4-methylthiazol-5(2H)-ylidene]ethyl phosphate => 2-(2-Carboxy-4-methylthiazol-5-yl)ethyl phosphate. Reaction R09977. No gene is listed for this step.
Step 6: New starting compound: Aminoimidazole ribotide => 4-Amino-2-methyl-5-(phosphooxymethyl)pyrimidine. Aminoimidazole ribotide + S-Adenosyl-L-methionine <=> 4-Amino-2-methyl-5-(phosphooxymethyl)pyrimidine + 5'-Deoxyadenosine + L-Methionine + Formate + CO (R03472, EC 4.1.99.17). Catalysed by phosphomethylpyrimidine synthase: AKJ08_1368.
Step 7: 4-Amino-2-methyl-5-(phosphooxymethyl)pyrimidine => 4-Amino-5-hydroxymethyl-2-methylpyrimidine diphosphate. ATP + 4-Amino-2-methyl-5-(phosphooxymethyl)pyrimidine <=> ADP + 4-Amino-5-hydroxymethyl-2-methylpyrimidine diphosphate (R04509, EC 2.7.4.7). Catalysed by hydroxymethylpyrimidine/phosphomethylpyrimidine kinase: AKJ08_2323, AKJ08_2584.
Step 8: 4-Amino-5-hydroxymethyl-2-methylpyrimidine diphosphate + 2-(2-Carboxy-4-methylthiazol-5-yl)ethyl phosphate => Thiamin monophosphate. 4-Amino-5-hydroxymethyl-2-methylpyrimidine diphosphate + 2-(2-Carboxy-4-methylthiazol-5-yl)ethyl phosphate <=> Thiamin monophosphate + Diphosphate + CO2 (R10712, EC 2.5.1.3). Catalysed by thiamine-phosphate pyrophosphorylase: AKJ08_0304, AKJ08_2325.
Step 9: Thiamin monophosphate => Thiamin diphosphate. ATP + Thiamin monophosphate <=> ADP + Thiamin diphosphate (R00617, EC 2.7.4.16). Catalysed by thiamine-monophosphate kinase: AKJ08_3431.

[Pyridoxal phosphate biosynthesis, erythrose-4P => pyridoxal-P (module M00124, partly present)]
Step 1: D-Erythrose 4-phosphate <=> 4-Phospho-D-erythronate. Reaction R01825. No gene is listed for this step.
Step 2: 4-Phospho-D-erythronate <=> 2-Oxo-3-hydroxy-4-phosphobutanoate. Reaction R04210. No gene is listed for this step.
Step 3: 2-Oxo-3-hydroxy-4-phosphobutanoate <=> O-Phospho-4-hydroxy-L-threonine. O-Phospho-4-hydroxy-L-threonine + 2-Oxoglutarate <=> 2-Oxo-3-hydroxy-4-phosphobutanoate + L-Glutamate (R05085, EC 2.6.1.52). Catalysed by phosphoserine aminotransferase: AKJ08_0267.
Step 4: O-Phospho-4-hydroxy-L-threonine => 2-Amino-3-oxo-4-phosphonooxybutyrate. O-Phospho-4-hydroxy-L-threonine + NAD+ <=> 2-Amino-3-oxo-4-phosphonooxybutyrate + NADH + H+ (R05681, EC 1.1.1.262). Catalysed by 4-hydroxythreonine-4-phosphate dehydrogenase: AKJ08_3314.
Step 5: 2-Amino-3-oxo-4-phosphonooxybutyrate => 3-Amino-2-oxopropyl phosphate. 2-Amino-3-oxo-4-phosphonooxybutyrate <=> 3-Amino-2-oxopropyl phosphate + CO2 (R07406, EC 1.1.1.262). Catalysed by 4-hydroxythreonine-4-phosphate dehydrogenase: AKJ08_3314.
Step 6: 3-Amino-2-oxopropyl phosphate => Pyridoxine phosphate. 3-Amino-2-oxopropyl phosphate + 1-Deoxy-D-xylulose 5-phosphate <=> Pyridoxine phosphate + Orthophosphate + 2 H2O (R05838, EC 2.6.99.2). Catalysed by pyridoxine 5-phosphate synthase: AKJ08_2014.
Step 7: Pyridoxine phosphate => Pyridoxal phosphate. Pyridoxine phosphate + Oxygen <=> Hydrogen peroxide + Pyridoxal phosphate (R00278, EC 1.4.3.5). Catalysed by pyridoxamine 5'-phosphate oxidase: AKJ08_0296.

[Menaquinone biosynthesis, futalosine pathway (module M00930, partly present)]
Step 1: Chorismate => 3-[(1-Carboxyvinyl)oxy]benzoate. Reaction R10666. No gene is listed for this step.
Step 2: 3-[(1-Carboxyvinyl)oxy]benzoate => 6-Amino-6-deoxyfutalosine. S-Adenosyl-L-methionine + 3-[(1-Carboxyvinyl)oxy]benzoate + H2O <=> 6-Amino-6-deoxyfutalosine + L-Methionine + HCO3- (R10667, EC 2.5.1.120). Catalysed by aminodeoxyfutalosine synthase: AKJ08_0219.
Step 3: 6-Amino-6-deoxyfutalosine => Futalosine. 6-Amino-6-deoxyfutalosine + H2O <=> Futalosine + Ammonia (R10695, EC 3.5.4.40). Catalysed by aminodeoxyfutalosine deaminase: AKJ08_0221.
Step 4: Futalosine => Dehypoxanthine futalosine. Futalosine + H2O <=> Dehypoxanthine futalosine + Hypoxanthine (R08587, EC 3.2.2.26). Catalysed by futalosine hydrolase: AKJ08_0247.
Step 5: Dehypoxanthine futalosine => Cyclic dehypoxanthine futalosine. Dehypoxanthine futalosine + S-Adenosyl-L-methionine <=> Cyclic dehypoxanthine futalosine + 5'-Deoxyadenosine + L-Methionine (R08588, EC 1.21.98.1). Catalysed by cyclic dehypoxanthinyl futalosine synthase: AKJ08_0220.
Step 6: Cyclic dehypoxanthine futalosine => 1,4-Dihydroxy-6-naphthoate. Cyclic dehypoxanthine futalosine <=> 1,4-Dihydroxy-6-naphthoate + Glycerone (R08589, EC 4.1.99.29). Catalysed by 5,8-dihydroxy-2-naphthoate synthase: AKJ08_0224.

[Further reactions]
* Demethylmenaquinol => Menaquinol. Demethylmenaquinol + S-Adenosyl-L-methionine <=> Menaquinol + S-Adenosyl-L-homocysteine (R09736, EC 2.1.1.163). Catalysed by demethylmenaquinone methyltransferase / 2-methoxy-6-polyprenyl-1,4-benzoquinol methylase: AKJ08_0216.
* 4-Hydroxybenzoate + all-trans-Polyprenyl diphosphate => 4-Hydroxy-3-polyprenylbenzoate. all-trans-Polyprenyl diphosphate + 4-Hydroxybenzoate <=> 4-Hydroxy-3-polyprenylbenzoate + Diphosphate (R05000, EC 2.5.1.39). Catalysed by 4-hydroxybenzoate polyprenyltransferase: AKJ08_0222.
* 4-Hydroxy-3-polyprenylbenzoate => 2-Polyprenylphenol. 2-Polyprenylphenol + CO2 <=> 4-Hydroxy-3-polyprenylbenzoate (R04985, EC 4.1.1.98). Catalysed by 4-hydroxy-3-polyprenylbenzoate decarboxylase: AKJ08_0811; flavin prenyltransferase: AKJ08_0217.
* 2-Methoxy-6-all-trans-polyprenyl-1,4-benzoquinol => 5-Methoxy-2-methyl-3-(all-trans-polyprenyl)benzene-1,4-diol. S-Adenosyl-L-methionine + 2-Methoxy-6-all-trans-polyprenyl-1,4-benzoquinol <=> S-Adenosyl-L-homocysteine + 5-Methoxy-2-methyl-3-(all-trans-polyprenyl)benzene-1,4-diol (R09737, EC 2.1.1.201). Catalysed by demethylmenaquinone methyltransferase / 2-methoxy-6-polyprenyl-1,4-benzoquinol methylase: AKJ08_0216.
* Cob(II)yrinate a,c diamide => Adenosyl cobyrinate a,c diamide. 2 ATP + 2 Cob(II)yrinate a,c diamide + [Reduced NADPH---hemoprotein reductase] <=> 2 Triphosphate + 2 Adenosyl cobyrinate a,c diamide + [Oxidized NADPH---hemoprotein reductase] (R12184, EC 2.5.1.17). Catalysed by cob(I)alamin adenosyltransferase: AKJ08_0502.
* D-Fructose 6-phosphate => D-Mannose 6-phosphate. D-Mannose 6-phosphate <=> D-Fructose 6-phosphate (R00772, EC 5.3.1.8). Catalysed by mannose-6-phosphate isomerase: AKJ08_1420.
* D-Mannose 1-phosphate => GDP-mannose. GTP + D-Mannose 1-phosphate <=> Diphosphate + GDP-mannose (R00885, EC 2.7.7.13). Catalysed by mannose-1-phosphate guanylyltransferase: AKJ08_2213.
* 6-(Hydroxymethyl)-7,8-dihydropterin => Dihydropteroate. 6-(Hydroxymethyl)-7,8-dihydropterin + 4-Aminobenzoate <=> Dihydropteroate + H2O (R03066, EC 2.5.1.15). Catalysed by dihydropteroate synthase: AKJ08_2020.
* 6-Hydroxymethyl-7,8-dihydropterin diphosphate => Dihydropteroate. 6-Hydroxymethyl-7,8-dihydropterin diphosphate + 4-Aminobenzoate <=> Diphosphate + Dihydropteroate (R03067, EC 2.5.1.15). Catalysed by dihydropteroate synthase: AKJ08_2020.
* Dihydropteroate => Dihydrofolate. ATP + Dihydropteroate + L-Glutamate <=> ADP + Orthophosphate + Dihydrofolate (R02237, EC 6.3.2.12, 6.3.2.17). Catalysed by dihydrofolate synthase / folylpolyglutamate synthase: AKJ08_0262.
* Dihydrofolate <=> Tetrahydrofolate. Tetrahydrofolate + NAD+ <=> Dihydrofolate + NADH + H+ (R00936, EC 1.5.1.3). Catalysed by dihydrofolate reductase: AKJ08_0523.
* Dihydrofolate <=> Tetrahydrofolate. Tetrahydrofolate + NADP+ <=> Dihydrofolate + NADPH + H+ (R00939, EC 1.5.1.3). Catalysed by dihydrofolate reductase: AKJ08_0523.
* D-Glucose 1-phosphate => UDP-glucose. UTP + D-Glucose 1-phosphate <=> Diphosphate + UDP-glucose (R00289, EC 2.7.7.9). Catalysed by UTP--glucose-1-phosphate uridylyltransferase: AKJ08_2176.
* UDP-glucose => UDP-glucuronate. UDP-glucose + H2O + 2 NAD+ <=> UDP-glucuronate + 2 NADH + 2 H+ (R00286, EC 1.1.1.22). Catalysed by UDPglucose 6-dehydrogenase: AKJ08_2626.
* Thiamin monophosphate => Thiamine. Thiamin monophosphate + H2O <=> Thiamine + Orthophosphate (R02135, EC 3.1.3.1). Catalysed by alkaline phosphatase: AKJ08_3588, AKJ08_3589.
* 3-Aminopropanal => beta-Alanine. 3-Aminopropanal + NAD+ + H2O <=> beta-Alanine + NADH + H+ (R00904, EC 1.2.1.3). Catalysed by aldehyde dehydrogenase (NAD+): AKJ08_0456.
* 8-Amino-7-(carboxyamino)nonanoate => Dethiobiotin. 8-Amino-7-(carboxyamino)nonanoate + ATP <=> Dethiobiotin + ADP + Orthophosphate (R12934, EC 6.3.3.3). Catalysed by dethiobiotin synthetase: AKJ08_2672.
* 7,8-Dihydroneopterin 3'-triphosphate => 7,8-Dihydroneopterin. 7,8-Dihydroneopterin 3'-triphosphate + 3 H2O <=> 7,8-Dihydroneopterin + 3 Orthophosphate (R04620, EC 3.1.3.1). Catalysed by alkaline phosphatase: AKJ08_3588, AKJ08_3589.
* Heme => Heme O. Heme + H2O + trans,trans-Farnesyl diphosphate <=> Heme O + Diphosphate (R07411, EC 2.5.1.141). Catalysed by heme o synthase: AKJ08_1441.
* Heme O => Heme A. Heme O + H2O + 2 Acceptor <=> Heme A + 2 Reduced acceptor (R07412, EC 1.17.99.9). Catalysed by heme a synthase: AKJ08_2913.
* GTP => 7,8-Dihydroneopterin 3'-triphosphate. GTP + H2O <=> 7,8-Dihydroneopterin 3'-triphosphate + Formate (R00424, EC 3.5.4.16). Catalysed by GTP cyclohydrolase IA: AKJ08_1371.
* 7,8-Dihydroneopterin 3'-triphosphate => 6-Pyruvoyltetrahydropterin. 7,8-Dihydroneopterin 3'-triphosphate <=> 6-Pyruvoyltetrahydropterin + Triphosphate (R04286, EC 4.2.3.12). Catalysed by 6-pyruvoyltetrahydropterin/6-carboxytetrahydropterin synthase: AKJ08_1372.
* 4-Methyl-5-(2-phosphooxyethyl)thiazole + 4-Amino-5-hydroxymethyl-2-methylpyrimidine diphosphate => Thiamin monophosphate. 4-Amino-5-hydroxymethyl-2-methylpyrimidine diphosphate + 4-Methyl-5-(2-phosphooxyethyl)thiazole <=> Diphosphate + Thiamin monophosphate (R03223, EC 2.5.1.3). Catalysed by thiamine-phosphate pyrophosphorylase: AKJ08_0304, AKJ08_2325.
* NAD+ => NADP+. ATP + NAD+ <=> ADP + NADP+ (R00104, EC 2.7.1.23). Catalysed by NAD+ kinase: AKJ08_0657.
* Dihydrofolate <=> Folate. Dihydrofolate + NAD+ <=> Folate + NADH + H+ (R02235, EC 1.5.1.3). Catalysed by dihydrofolate reductase: AKJ08_0523.
* Folate => Tetrahydrofolate. Tetrahydrofolate + 2 NAD+ <=> Folate + 2 NADH + 2 H+ (R00937, EC 1.5.1.3). Catalysed by dihydrofolate reductase: AKJ08_0523.
* Tetrahydrofolate <=> THF-L-glutamate. ATP + Tetrahydrofolate + L-Glutamate <=> ADP + Orthophosphate + THF-L-glutamate (R00942, EC 6.3.2.17). Catalysed by dihydrofolate synthase / folylpolyglutamate synthase: AKJ08_0262.
* Folate => Tetrahydrofolate. Tetrahydrofolate + 2 NADP+ <=> Folate + 2 NADPH + 2 H+ (R00940, EC 1.5.1.3). Catalysed by dihydrofolate reductase: AKJ08_0523.
* Dihydrofolate <=> Folate. Dihydrofolate + NADP+ <=> Folate + NADPH + H+ (R02236, EC 1.5.1.3). Catalysed by dihydrofolate reductase: AKJ08_0523.
* UDP-glucuronate <=> UDP-D-galacturonate (R01385, EC 5.1.3.6). Catalysed by UDP-glucuronate 4-epimerase: AKJ08_2627.
* 4-Amino-5-hydroxymethyl-2-methylpyrimidine => 4-Amino-2-methyl-5-(phosphooxymethyl)pyrimidine. ATP + 4-Amino-5-hydroxymethyl-2-methylpyrimidine <=> ADP + 4-Amino-2-methyl-5-(phosphooxymethyl)pyrimidine (R03471, EC 2.7.1.49). Catalysed by hydroxymethylpyrimidine/phosphomethylpyrimidine kinase: AKJ08_2323, AKJ08_2584.
* Enzyme N6-(dihydrolipoyl)lysine <=> Enzyme N6-(lipoyl)lysine. Enzyme N6-(dihydrolipoyl)lysine + NAD+ <=> Enzyme N6-(lipoyl)lysine + NADH + H+ (R07618, EC 1.8.1.4). Catalysed by dihydrolipoyl dehydrogenase: AKJ08_0647, AKJ08_2124.
* L-Methionine => S-Adenosyl-L-methionine. Orthophosphate + Diphosphate + S-Adenosyl-L-methionine <=> ATP + L-Methionine + H2O (R00177, EC 2.5.1.6). Catalysed by S-adenosylmethionine synthetase: AKJ08_2749, AKJ08_3025.
* Nicotinamide => Nicotinate. Nicotinamide + H2O <=> Nicotinate + Ammonia (R01268, EC 3.5.1.19). Catalysed by nicotinamidase/pyrazinamidase: AKJ08_1824, AKJ08_2644.
* Nicotinate => Nicotinate D-ribonucleotide. Nicotinate D-ribonucleotide + Diphosphate + ADP + Orthophosphate <=> Nicotinate + 5-Phospho-alpha-D-ribose 1-diphosphate + ATP + H2O + H+ (R01724, EC 6.3.4.21). Catalysed by nicotinate phosphoribosyltransferase: AKJ08_0561.
* Cob(I)alamin => Cobamide coenzyme. ATP + Cob(I)alamin <=> Triphosphate + Cobamide coenzyme (R01492, EC 2.5.1.17). Catalysed by cob(I)alamin adenosyltransferase: AKJ08_0502.
* 3-(4-Hydroxyphenyl)pyruvate => Homogentisate. 3-(4-Hydroxyphenyl)pyruvate + Oxygen <=> Homogentisate + CO2 (R02521, EC 1.13.11.27). Catalysed by 4-hydroxyphenylpyruvate dioxygenase: AKJ08_3448.
* L-Cysteine => [Enzyme]-S-sulfanylcysteine. [Enzyme]-cysteine + L-Cysteine <=> [Enzyme]-S-sulfanylcysteine + L-Alanine (R07460, EC 2.8.1.7). Catalysed by cysteine desulfurase: AKJ08_1030, AKJ08_2290.
* 7,8-Dihydrobiopterin => Tetrahydrobiopterin. Tetrahydrobiopterin + NADP+ <=> 7,8-Dihydrobiopterin + NADPH + H+ (R11765, EC 1.5.1.3). Catalysed by dihydrofolate reductase: AKJ08_0523.
* THF-polyglutamate <=> THF-polyglutamate. ATP + THF-polyglutamate(n) + L-Glutamate <=> ADP + Orthophosphate + THF-polyglutamate(n+1) (R04241, EC 6.3.2.17). Catalysed by dihydrofolate synthase / folylpolyglutamate synthase: AKJ08_0262.

[Other genes on the map]
* AKJ08_2156: 2-amino-4-hydroxy-6-hydroxymethyldihydropteridine pyrophosphokinase [K00950; EC 2.7.6.3]

[Modules complete in this genome]
* Adenine ribonucleotide biosynthesis, IMP => ADP,ATP (M00049)
* Pyrimidine ribonucleotide biosynthesis, UMP => UDP/UTP,CDP/CTP (M00052)
* C1-unit interconversion, prokaryotes (M00140)
* NAD biosynthesis, aspartate => quinolinate => NAD (M00115)
* Glutathione biosynthesis, glutamate => glutathione (M00118)
* Pantothenate biosynthesis, valine/L-aspartate => pantothenate (M00119)
* Coenzyme A biosynthesis, pantothenate => CoA (M00120)
* Biotin biosynthesis, pimeloyl-ACP/CoA => biotin (M00123)
* Pimeloyl-ACP biosynthesis, BioC-BioH pathway, malonyl-ACP => pimeloyl-ACP (M00572)
* Lipoic acid biosynthesis, plants and bacteria, octanoyl-ACP => dihydrolipoyl-E2/H (M00881)
